Phosphonate and phosphinate metabolism in Arabidopsis thaliana
Subsystem of iRS1597 (opencobra/m_model_collection), a genome-scale metabolic model of Arabidopsis thaliana. It holds 3 reactions and 2 genes.
The model file names no subsystems; reactions are grouped by the subsystem or pathway that their identifiers have in BiGG, VMH, KEGG or MetaCyc, so a group may be only a fragment of its pathway.

1. 3-phosphonopyruvate carboxy-lyase
   H+ + 3-Phosphonopyruvate -> Phosphonoacetaldehyde + CO2  (cytoplasm)

2. CTP:ethanolamine-phosphate cytidylyltransferase
   CTP + 2-Aminoethylphosphonate -> Diphosphate + CMP-2-aminoethylphosphonate  (cytoplasm)
   Genes: PECT1 [AT2G38670]

3. CMP-2-aminoethylphosphonate:1,2-diacylglycerol
   CMP-2-aminoethylphosphonate + Diacylglycerol -> Diacylglyceryl-2-aminoethylphosphonate + H+ + CMP  (cytoplasm)
   Genes: AAPT1 [AT1G13560]